Pathway: Xylene degradation - Rhodococcus sp. WMMA185
KEGG pathway rhw00622
Organism: Rhodococcus sp. WMMA185 (Prokaryotes > Bacteria > Actinomycetota > Rhodococcus)
Projected from a reference pathway through KEGG orthologs, so not all of it need apply to this organism.
Class: Metabolism > Xenobiotics biodegradation and metabolism

Reactions:
2-Hydroxy-2,4-pentadienoate => 4-Hydroxy-2-oxopentanoate. 2-Hydroxy-2,4-pentadienoate + H2O <=> 4-Hydroxy-2-oxopentanoate (R02601, EC 4.2.1.80). Catalysed by 2-keto-4-pentenoate hydratase: BFN03_15235.
4-Hydroxy-2-oxopentanoate => Pyruvate + Acetaldehyde. Acetaldehyde + Pyruvate <=> 4-Hydroxy-2-oxopentanoate (R00750, EC 4.1.3.39). Catalysed by 4-hydroxy 2-oxovalerate aldolase: BFN03_15225.
Acetaldehyde <=> Acetyl-CoA. Acetaldehyde + CoA + NAD+ <=> Acetyl-CoA + NADH + H+ (R00228, EC 1.2.1.10). Catalysed by acetaldehyde dehydrogenase: BFN03_15230.
